A KEGG organism pathway
Organism: Candidatus Nanosynbacter sp. HMT-352 (Prokaryotes > Bacteria > Bacteria incertae sedis > Nanosynbacter)
Projected from a reference pathway through KEGG orthologs, so not all of it need apply to this organism.
Only part of this genome's gene assignments is listed here.

## Reaction sequence 1 (genes listed for only part of it)
(1) D-Glucose 1-phosphate => dTDP-glucose. dTTP + D-Glucose 1-phosphate <=> Diphosphate + dTDP-glucose (R02328, EC 2.7.7.24). Catalysed by glucose-1-phosphate thymidylyltransferase: rfbA (LR957_03275).
(2) dTDP-glucose => dTDP-4-oxo-6-deoxy-D-glucose. dTDP-glucose <=> dTDP-4-oxo-6-deoxy-D-glucose + H2O (R06513, EC 4.2.1.46). Catalysed by dTDP-glucose 4,6-dehydratase: rfbB (LR957_03260).
(3) dTDP-4-oxo-6-deoxy-D-glucose => dTDP-4-dehydro-beta-L-rhamnose. Reaction R06514.
(4) dTDP-4-dehydro-beta-L-rhamnose => dTDP-L-rhamnose. Reaction R02777.

## Further reactions
- UDP-N-acetyl-3-(1-carboxyvinyl)-D-glucosamine => UDP-N-acetylmuramate. UDP-N-acetylmuramate + NAD+ <=> UDP-N-acetyl-3-(1-carboxyvinyl)-D-glucosamine + NADH + H+ (R03191, EC 1.3.1.98). Catalysed by UDP-N-acetylmuramate dehydrogenase: murB (LR957_02625).
- UDP-N-acetyl-3-(1-carboxyvinyl)-D-glucosamine => UDP-N-acetylmuramate. UDP-N-acetylmuramate + NADP+ <=> UDP-N-acetyl-3-(1-carboxyvinyl)-D-glucosamine + NADPH + H+ (R03192, EC 1.3.1.98). Catalysed by UDP-N-acetylmuramate dehydrogenase: murB.
- UDP-glucose <=> UDP-alpha-D-galactose (R00291, EC 5.1.3.2). Catalysed by UDP-glucose 4-epimerase: galE (LR957_03120).

Name of this pathway: Biosynthesis of nucleotide sugars - Candidatus Nanosynbacter sp. HMT-352
KEGG pathway nanh01250
Class: Pathway map

## Modules complete in this genome
- dTDP-L-Rha biosynthesis, Glc-1P => dTDP-L-Rha (M00793)
